# Citrate cycle (TCA cycle) - Chlamydia trachomatis D/UW-3/CX
KEGG pathway ctr00020
Organism: Chlamydia trachomatis D/UW-3/CX (Prokaryotes > Bacteria > Chlamydiota > Chlamydia)
Derived from the reference map by orthology, which does not show that the pathway is active here.
Class: Metabolism > Carbohydrate metabolism

The citrate cycle (TCA cycle, Krebs cycle) is an important aerobic pathway for the final steps of the oxidation of carbohydrates and fatty acids. The cycle starts with acetyl-CoA, the activated form of acetate, derived from glycolysis and pyruvate oxidation for carbohydrates and from beta oxidation of fatty acids. The two-carbon acetyl group in acetyl-CoA is transferred to the four-carbon compound of oxaloacetate to form the six-carbon compound of citrate. In a series of reactions two carbons in citrate are oxidized to CO2 and the reaction pathway supplies NADH for use in the oxidative phosphorylation and other metabolic processes. The pathway also supplies important precursor metabolites including 2-oxoglutarate. At the end of the cycle the remaining four-carbon part is transformed back to oxaloacetate. According to the genome sequence data, many organisms seem to lack genes for the full cycle, but contain genes for specific segments.

Pyruvate oxidation, pyruvate => acetyl-CoA (module M00307, complete in this genome):
Step 1: Pyruvate + Thiamin diphosphate => 2-(alpha-Hydroxyethyl)thiamine diphosphate. Pyruvate + Thiamin diphosphate <=> 2-(alpha-Hydroxyethyl)thiamine diphosphate + CO2 (R00014, EC 1.2.4.1). Catalysed by pyruvate dehydrogenase E1 component subunit alpha: pdhA (CT_245); pyruvate dehydrogenase E1 component subunit beta: pdhB (CT_246).
Step 2: 2-(alpha-Hydroxyethyl)thiamine diphosphate + Enzyme N6-(lipoyl)lysine <=> [Dihydrolipoyllysine-residue acetyltransferase] S-acetyldihydrolipoyllysine + Thiamin diphosphate (R03270, EC 1.2.4.1). Catalysed by pyruvate dehydrogenase E1 component subunit alpha: pdhA; pyruvate dehydrogenase E1 component subunit beta: pdhB.
Step 3: [Dihydrolipoyllysine-residue acetyltransferase] S-acetyldihydrolipoyllysine <=> Acetyl-CoA + Enzyme N6-(dihydrolipoyl)lysine. Acetyl-CoA + Enzyme N6-(dihydrolipoyl)lysine <=> CoA + [Dihydrolipoyllysine-residue acetyltransferase] S-acetyldihydrolipoyllysine (R02569, EC 2.3.1.12). Catalysed by pyruvate dehydrogenase E2 component (dihydrolipoyllysine-residue acetyltransferase): pdhC (CT_247).
Alternative to steps 1-3: Pyruvate => Acetyl-CoA. Pyruvate + CoA + NAD+ <=> Acetyl-CoA + CO2 + NADH + H+ (R00209, EC 1.2.1.104). Catalysed by pyruvate dehydrogenase E1 component subunit alpha: pdhA; pyruvate dehydrogenase E1 component subunit beta: pdhB; dihydrolipoyl dehydrogenase: lpdA (CT_557); pyruvate dehydrogenase E2 component (dihydrolipoyllysine-residue acetyltransferase): pdhC.
Step 4: Enzyme N6-(dihydrolipoyl)lysine <=> Enzyme N6-(lipoyl)lysine. Enzyme N6-(dihydrolipoyl)lysine + NAD+ <=> Enzyme N6-(lipoyl)lysine + NADH + H+ (R07618, EC 1.8.1.4). Catalysed by dihydrolipoyl dehydrogenase: lpdA.

Citrate cycle, second carbon oxidation, 2-oxoglutarate => oxaloacetate (module M00011, partly present):
Step 1: 2-Oxoglutarate + Enzyme N6-(lipoyl)lysine => [Dihydrolipoyllysine-residue succinyltransferase] S-succinyldihydrolipoyllysine. 2-Oxoglutarate + Thiamin diphosphate <=> 3-Carboxy-1-hydroxypropyl-ThPP + CO2 (R00621, EC 1.2.4.2). Catalysed by 2-oxoglutarate dehydrogenase E1 component: sucA (CT_054). Then: 3-Carboxy-1-hydroxypropyl-ThPP + Enzyme N6-(lipoyl)lysine <=> [Dihydrolipoyllysine-residue succinyltransferase] S-succinyldihydrolipoyllysine + Thiamin diphosphate (R03316, EC 1.2.4.2). Catalysed by 2-oxoglutarate dehydrogenase E1 component: sucA. Alternatively: 2-Oxoglutarate + Enzyme N6-(lipoyl)lysine <=> [Dihydrolipoyllysine-residue succinyltransferase] S-succinyldihydrolipoyllysine + CO2 (R01700, EC 1.2.4.2). Catalysed by 2-oxoglutarate dehydrogenase E1 component: sucA.
Step 2: [Dihydrolipoyllysine-residue succinyltransferase] S-succinyldihydrolipoyllysine <=> Succinyl-CoA + Enzyme N6-(dihydrolipoyl)lysine. Succinyl-CoA + Enzyme N6-(dihydrolipoyl)lysine <=> CoA + [Dihydrolipoyllysine-residue succinyltransferase] S-succinyldihydrolipoyllysine (R02570, EC 2.3.1.61). Catalysed by 2-oxoglutarate dehydrogenase E2 component (dihydrolipoamide succinyltransferase): sucB_2 (CT_400), sucB_1 (CT_055).
Step 3: Enzyme N6-(dihydrolipoyl)lysine <=> Enzyme N6-(lipoyl)lysine. Reaction R07618 (lpdA), as in step 4 of module M00307.
Step 4: Succinyl-CoA <=> Succinate. ATP + Succinate + CoA <=> ADP + Orthophosphate + Succinyl-CoA (R00405, EC 6.2.1.5). Catalysed by succinyl-CoA synthetase alpha subunit: sucD (CT_822); succinyl-CoA synthetase beta subunit: sucC (CT_821).
Step 5: Succinate <=> Fumarate. Quinone + Succinate <=> Hydroquinone + Fumarate (R02164, EC 1.3.5.1). Catalysed by succinate dehydrogenase flavoprotein subunit: sdhA (CT_592); succinate dehydrogenase iron-sulfur subunit: sdhB (CT_591).
Step 6: Fumarate <=> (S)-Malate. (S)-Malate <=> Fumarate + H2O (R01082, EC 4.2.1.2). Catalysed by fumarate hydratase, class II: fumC (CT_855).
Step 7: (S)-Malate <=> Oxaloacetate. (S)-Malate + NAD+ <=> Oxaloacetate + NADH + H+ (R00342, EC 1.1.1.37). Catalysed by malate dehydrogenase: mdhC (CT_376).

Further reactions:
Oxaloacetate => Phosphoenolpyruvate. GTP + Oxaloacetate <=> GDP + Phosphoenolpyruvate + CO2 (R00431, EC 4.1.1.32). Catalysed by phosphoenolpyruvate carboxykinase (GTP): pckA (CT_710).
Oxaloacetate => Phosphoenolpyruvate. ITP + Oxaloacetate <=> IDP + Phosphoenolpyruvate + CO2 (R00726, EC 4.1.1.32). Catalysed by phosphoenolpyruvate carboxykinase (GTP): pckA.

Compounds on the reference map, across all species:
Pyruvate; Acetyl-CoA; 2-Oxoglutarate; Oxaloacetate; Succinate; Thiamin diphosphate; Phosphoenolpyruvate; Succinyl-CoA; Fumarate; (S)-Malate; Citrate; Isocitrate; cis-Aconitate; 2-(alpha-Hydroxyethyl)thiamine diphosphate; Oxalosuccinate; 3-Carboxy-1-hydroxypropyl-ThPP; Enzyme N6-(lipoyl)lysine; Enzyme N6-(dihydrolipoyl)lysine; [Dihydrolipoyllysine-residue succinyltransferase] S-succinyldihydrolipoyllysine; [Dihydrolipoyllysine-residue acetyltransferase] S-acetyldihydrolipoyllysine

Modules complete in this genome:
Pyruvate oxidation, pyruvate => acetyl-CoA (M00307)

Related pathways:
Glycolysis / Gluconeogenesis; Fatty acid biosynthesis; Oxidative phosphorylation; Alanine, aspartate and glutamate metabolism; Valine, leucine and isoleucine degradation; D-Amino acid metabolism; Glyoxylate and dicarboxylate metabolism
